A KEGG organism pathway
Organism: Haloferax volcanii DS2 (Prokaryotes > Archaea > Methanobacteriota > Haloferax)
Derived from the reference map by orthology, which does not show that the pathway is active here.

[Reactions]
  D-Ribose 5-phosphate + D-Glyceraldehyde 3-phosphate + L-Glutamine => Pyridoxal phosphate. D-Ribose 5-phosphate + D-Glyceraldehyde 3-phosphate + L-Glutamine <=> Pyridoxal phosphate + L-Glutamate + 3 H2O + Orthophosphate (R10089, EC 4.3.3.6). Catalysed by pyridoxal 5'-phosphate synthase pdxS subunit: pdxS (HVO_2336); pyridoxal 5'-phosphate synthase pdxT subunit: pdxT (HVO_0436).
  O-Phospho-4-hydroxy-L-threonine => 4-Hydroxy-L-threonine. O-Phospho-4-hydroxy-L-threonine + H2O <=> 4-Hydroxy-L-threonine + Orthophosphate (R05086, EC 4.2.3.1). Catalysed by threonine synthase: thrC1 (HVO_0470), thrC2 (HVO_0818), thrC3 (HVO_2969).
  Pyridoxine <=> Pyridoxal. Pyridoxine + NADP+ <=> Pyridoxal + NADPH + H+ (R01708, EC 1.1.1.65). Catalysed by pyridoxine 4-dehydrogenase: HVO_0960.

Name of this pathway: Vitamin B6 metabolism - Haloferax volcanii DS2
KEGG pathway hvo00750
Class: Metabolism > Metabolism of cofactors and vitamins

[Modules complete in this genome]
  Pyridoxal phosphate biosynthesis, R5P + glyceraldehyde-3P + glutamine => pyridoxal-P (M00916)
